Pathogenic Escherichia coli infection - Klebsiella pneumoniae 34618
KEGG pathway kpnu05130
Organism: Klebsiella pneumoniae 34618 (Prokaryotes > Bacteria > Enterobacteria > Klebsiella)
The steps and any description are KEGG's general ones. This genome's genes are matched to them by orthology.
Class: Human Diseases > Infectious disease: bacterial

Enteropathogenic E. coli (EPEC) and enterohemorrhagic E. coli (EHEC) are closely related pathogenic strains of Escherichia coli. The hallmark of EPEC/EHEC infections is induction of attaching and effacing (A/E) lesions that damage intestinal epithelial cells. The capacity to form A/E lesions is encoded mainly by the locus of enterocyte effacement (LEE) pathogenicity island. Tir, Map, EspF, EspG are known LEE-encoded effector proteins secreted via the type III secretion system, which is also LEE-encoded, into the host cell. EPEC and EHEC Tir's link the extracellular bacterium to the cell cytoskeleton. Map and EspF are involved in mitochondrion membrane permeabilization. EspG interacts with tubulins and stimulates microtubule destabilization. LEE-encoded adhesin or intimin (Eae) is exported via the general secretory pathway to the periplasm, where it is inserted into the outer membrane. In addition to Tir, two potential host cell-carried intimin receptors, beta1 integrin (ITGB1) and nucleolin (NCL), have so far been identified. The distinguishing feature of EHEC is the elaboration of Shiga-like toxin (Stx). Stx cleaves ribosomal RNA, thereby disrupting protein synthesis and killing the intoxicated epithelial or endothelial cells.

Genes:
- LI86_12930: glyceraldehyde-3-phosphate dehydrogenase [K00134; EC 1.2.1.12]
- LI86_14105: glyceraldehyde-3-phosphate dehydrogenase [K00134; EC 1.2.1.12]
- LI86_16085: glyceraldehyde-3-phosphate dehydrogenase [K00134; EC 1.2.1.12]
